Pathway: Vancomycin resistance - Vreelandella venusta Y2
KEGG pathway hhh01502
Organism: Vreelandella venusta Y2 (Prokaryotes > Bacteria > other Gammaproteobacteria > Vreelandella)
The steps and any description are KEGG's general ones. This genome's genes are matched to them by orthology.
Only part of this genome's gene assignments is listed here.
Class: Human Diseases > Drug resistance: antimicrobial

Vancomycin (VCM) is a glycopeptide antibiotic agent that inhibits the synthesis of peptidolgycan in the production of bacterial cell walls. It is active in most Gram-positive bacteria and acts by binding to the D-Ala-D-Ala C-terminus of pentapeptide, thus blocking the addition of subunits to the peptidoglycan backbone. The resistance to VCM was first described among enterococci in the late 1980s in Europe. Subsequently, vancomycin-resistant enteococci (VRE) have been observed in many countries. The genes encoding resistance are carried on plasmids that can tranfer themselves from cell to cell and on tranponsons that can jump from plamids to the chromosome. Up to now, at least six resistance operon types are characterized, namely VanA, VanB, VanC, VanD, VanE and VanG. The VanA and VanB operons are detected on plasmids or in the chromosome, whereas the rest are found in the chromosome. In addition, Streptomyces, which is non-pathogenic, non-glycopeptide-producing actinomycete, also shows high-level resistance to VCM. In Streptomyces, novel genes (vanK and vanJ) are characterized with no counterparts found in the resistance clusters of pathogenic bacteria. The expression of vancomycin resistance pathway is induced by the VanS-VanR two component system, and D-Ala-D-Lac or D-Ala-D-Ser dipsipeptides are formed in place of D-Ala-D-Ala dipeptide. Thus, VCM cannot bind to pentadepsipeptide[D-Lac] or pentadepsipeptide[D-Ser]. The D-Ala-D-Lac variation shows high levels of resistance to VCM, especially in VanA type, wheras the D-Ala-D-Ser variation shows low levels of resistance. The modified pepidoglycan can interact with cross-linking enzymes (PBPs), thus cell wall is successfully formed.

[Genes]
CLM76_16870: phospho-N-acetylmuramoyl-pentapeptide-transferase [K01000; EC 2.7.8.13]
alr (CLM76_01530): alanine racemase [K01775; EC 5.1.1.1]
CLM76_16845: D-alanine--D-alanine ligase [K01921; EC 6.3.2.4]
CLM76_16875: UDP-N-acetylmuramoyl-tripeptide--D-alanyl-D-alanine ligase [K01929; EC 6.3.2.10]
murG (CLM76_16855): undecaprenyldiphospho-muramoylpentapeptide beta-N-acetylglucosaminyltransferase [K02563; EC 2.4.1.227]
CLM76_07235: D-alanyl-D-alanine dipeptidase [K08641; EC 3.4.13.22]
